One subsystem of GCA_900447045.1 (dienerlab/2026_strain_course), a genome-scale metabolic model of an organism or community that the file does not name: 6 reactions and 2 genes.

- Nicotinate ribonucleotide + Dimethylbenzimidazole <=> H+ + Niacin + alpha-Ribazole 5'-phosphate in the cytosol. Nicotinate-nucleotide:dimethylbenzimidazole phospho-D-ribosyltransferase (EC 2.4.2.21), encoded by UAWH01000005_1_758.
- H2O + alpha-Ribazole 5'-phosphate => Phosphate + alpha-Ribazole in the cytosol. alpha-ribazole 5-phosphate phosphatase (EC 3.1.3.73), no gene assigned.
- alpha-Ribazole + Adenosylcobinamide-GDP <=> H+ + GMP + Calomide in the cytosol. Adenosylcobalamin 5'-phosphate synthase (EC 2.7.8.26), encoded by UAWH01000005_1_760.
- Nicotinate ribonucleotide + 5-hydroxybenzimidazole => H+ + Niacin + N1-(5-Phospho-alpha-D-ribosyl)-5-hydroxybenzimidazole in the cytosol. Nicotinate-nucleotide 5-hydroxybenzimidazole phosphoribosyltransferase (EC 2.4.2.21), encoded by UAWH01000005_1_758.
- Adenosylcobinamide-GDP + N1-(5-Phospho-alpha-D-ribosyl)-5-hydroxybenzimidazole => H+ + GMP + Coalpha-[alpha-(5-hydroxybenzimidazolyl)]-Cobeta-adenosylcobamide 5'-phosphate in the cytosol. adenosylcobinamide-GDP ribazoletransferase (EC 2.7.8.26), encoded by UAWH01000005_1_760.
- H2O + Coalpha-[alpha-(5-hydroxybenzimidazolyl)]-Cobeta-adenosylcobamide 5'-phosphate => Phosphate + Coalpha-[alpha-(5-hydroxybenzimidazolyl)]-Cobeta-adenosylcobamide in the cytosol. adenosylcobalamin/?-ribazole phosphatase (EC 3.1.3.73), no gene assigned.

Subsystem: adeninyl adenosylcobamide biosynthesis from adenosylcobinamide-GDP